One subsystem of Lreu_ra_me (Lactobacillus_reuteri_MM41A_GEM), a genome-scale metabolic model of Limosilactobacillus reuteri: 5 reactions and 8 genes.

reaction | equation | compartment | EC | gene rule | PMID
dihydroorotase;dihydrooratase | (S)-dihydroorotate + H2O ⇌ N-carbamoyl-L-aspartate + H+ | unknownCompartment1 | - | MBLCLPDI_00130 | -
aspartate carbamoyltransferase;aspartate transcarbamylase | carbamoyl phosphate + L-aspartate ⇌ N-carbamoyl-L-aspartate + H+ + phosphate | unknownCompartment1 | - | MBLCLPDI_00129 | -
carbamoyl phosphate synthase;carbamoyl-phosphate synthetase;carbamoyl phosphate synthetase;glutamine-dependent carbamoyl-phosphate synthase;carbamoyl-phosphate synthase (glutamine-hydrolysing) | 2 ATP + L-glutamine + hydrogencarbonate + H2O → 2 ADP + carbamoyl phosphate + L-glutamate + 2 H+ + phosphate | unknownCompartment1 | - | MBLCLPDI_00090 or MBLCLPDI_00091 or MBLCLPDI_01017 or MBLCLPDI_01018 | -
orotidine-5'-phosphate decarboxylase;orotidine 5'-phosphate decarboxylase | orotidine 5'-phosphate + H+ → CO2 + UMP | unknownCompartment1 | - | MBLCLPDI_00132 | -
orotate phosphoribosyltransferase | orotidine 5'-phosphate + diphosphate ⇌ orotate + 5-phospho-alpha-D-ribose 1-diphosphate | unknownCompartment1 | - | MBLCLPDI_00133 | -

Genes: MBLCLPDI_00130, MBLCLPDI_00129, MBLCLPDI_00090, MBLCLPDI_00091, MBLCLPDI_01017, MBLCLPDI_01018, MBLCLPDI_00132, MBLCLPDI_00133

Subsystem: UMP biosynthesis II